Transport in an organism or community that the file does not name (part 2 of 2)
Subsystem of SRR9219946.asm1 (Gibbons-Lab/2021_microbiome_course_data), a genome-scale metabolic model of an organism or community that the file does not name. It holds 221 reactions and 251 genes.
The model file names no subsystems; reactions are grouped by the subsystem or pathway that their identifiers have in BiGG, VMH, KEGG or MetaCyc, so a group may be only a fragment of its pathway.

reaction | equation | compartment | EC | gene rule | PMID
LEUt2r: L leucine reversible transport via proton symport | H+ [extracellular space] + L-Leucine [extracellular space] -> H+ [cytosol] + L-Leucine [cytosol] | several | - | k141_203_94 | -
LIPOPBt: Lipoate transport via proton symport | H+ [extracellular space] + Lipoate [extracellular space] -> H+ [cytosol] + Lipoate [cytosol] | several | - | k141_148_147 | -
LMN2abc: Laminoribiose transport via ABC-transporter | ATP [cytosol] + H2O [cytosol] + Laminaribiose [extracellular space] -> ADP [cytosol] + H+ [cytosol] + Laminaribiose [cytosol] + Phosphate [cytosol] | several | - | (k141_17_16 and k141_30_105) or (k141_92_27 and k141_92_28 and k141_92_29) | -
LYSGLUGLYtr: Tripeptide transport | ATP [cytosol] + H2O [cytosol] + Lysine-glutamine-glycine tripeptide [extracellular space] -> ADP [cytosol] + H+ [cytosol] + Lysine-glutamine-glycine tripeptide [cytosol] + Phosphate [cytosol] | several | - | k141_60_24 | -
LYSt3r: L lysine transport out via proton antiport reversible | H+ [extracellular space] + L-Lysine [cytosol] -> H+ [cytosol] + L-Lysine [extracellular space] | several | - | k141_152_25 or k141_64_61 | -
MALTHPabc | ATP [cytosol] + H2O [cytosol] + Maltoheptaose [extracellular space] -> ADP [cytosol] + H+ [cytosol] + Maltoheptaose [cytosol] + Phosphate [cytosol] | several | - | k141_53_104 and k141_92_27 | -
MALTHXabc: Maltohexaose transport via ABC system | ATP [cytosol] + H2O [cytosol] + Maltohexaose [extracellular space] -> ADP [cytosol] + H+ [cytosol] + Maltohexaose [cytosol] + Phosphate [cytosol] | several | - | k141_53_104 and k141_92_27 and k141_92_28 | -
MALTTRabc: Maltotriose transport via ABC system | ATP [cytosol] + H2O [cytosol] + Maltotriose [extracellular space] -> ADP [cytosol] + H+ [cytosol] + Maltotriose [cytosol] + Phosphate [cytosol] | several | 3.6.3 | (k141_92_27 and k141_92_29) or (k141_53_104 and k141_92_27 and k141_92_28) or (k141_92_27 and k141_92_28 and k141_92_29) | -
MALTabc: Maltose transport via ABC system | ATP [cytosol] + H2O [cytosol] + Maltose [extracellular space] -> ADP [cytosol] + H+ [cytosol] + Maltose [cytosol] + Phosphate [cytosol] | several | 3.6.3.19 | k141_53_103 or k141_53_104 or k141_92_27 or (k141_53_103 and k141_92_28) or (k141_53_104 and k141_92_27) or (k141_92_27 and k141_92_28) or (k141_92_27 and k141_92_29) or (k141_53_102 and k141_53_104 and k141_92_27) or (k141_92_27 and k141_92_28 and k141_92_29) | -
MALTpts: Maltose transport via PEP:Pyr PTS | Maltose [extracellular space] + Phosphoenolpyruvate [cytosol] -> Maltose 6'-phosphate [cytosol] + Pyruvate [cytosol] | several | - | (k141_111_142 and k141_116_19) or (k141_111_142 and k141_148_49) or (k141_111_143 and k141_60_10) | -
MALt2r: L malate reversible transport via proton symport | H+ [extracellular space] + L-Malate [extracellular space] -> H+ [cytosol] + L-Malate [cytosol] | several | - | k141_33_8 or k141_66_177 or k141_66_36 or k141_92_129 | -
MALt4: Namalate symporter | L-Malate [extracellular space] + Sodium [extracellular space] -> L-Malate [cytosol] + Sodium [cytosol] | several | - | k141_66_177 | -
MALt5: Na+/malate symporter | L-Malate [extracellular space] + Sodium [extracellular space] -> L-Malate [periplasm] + Sodium [periplasm] | several | - | k141_66_36 | -
MANpts: D-mannose transport via PEP:Pyr PTS | D-Mannose [extracellular space] + Phosphoenolpyruvate [cytosol] -> D-Mannose 6-phosphate [cytosol] + Pyruvate [cytosol] | several | - | k141_134_121 or (k141_111_142 and k141_131_84) or (k141_111_142 and k141_60_206) or (k141_111_142 and k141_60_207) or (k141_111_142 and k141_60_208) or (k141_134_119 and k141_60_208) or (k141_157_119 and k141_157_120) or (k141_111_142 and k141_131_84 and k141_148_49) or (k141_134_118 and k141_60_208 and k141_92_15) or (k141_134_119 and k141_60_208 and k141_92_14) or (k141_134_187 and k141_157_119 and k141_157_120) or (k141_134_119 and k141_60_206 and k141_60_208 and k141_92_14) | -
MELIBabc: Melibiose transport via ABC system (import) | ATP [cytosol] + H2O [cytosol] + Melibiose [extracellular space] -> ADP [cytosol] + H+ [cytosol] + Melibiose [cytosol] + Phosphate [cytosol] | several | - | k141_92_27 and k141_92_28 and k141_92_29 | -
METDabc: D-methionine transport via ABC system | ATP [cytosol] + H2O [cytosol] + D-Methionine [extracellular space] -> ADP [cytosol] + H+ [cytosol] + D-Methionine [cytosol] + Phosphate [cytosol] | several | - | (k141_148_361 and k141_148_362) or (k141_111_57 and k141_131_51 and k141_60_304) or (k141_148_360 and k141_148_361 and k141_148_362) or (k141_148_361 and k141_148_362 and k141_35_5) | -
METSOX1abc: L-Methionine S-oxide transport via ABC system | ATP [cytosol] + H2O [cytosol] + L-Methionine Sulfoxide [extracellular space] -> ADP [cytosol] + H+ [cytosol] + L-Methionine Sulfoxide [cytosol] + Phosphate [cytosol] | several | - | k141_148_361 or (k141_148_360 and k141_148_361) | -
METSOX2abc: L-Methionine R-oxide transport via ABC system | ATP [cytosol] + H2O [cytosol] + L-methionine-R-sulfoxide [extracellular space] -> ADP [cytosol] + H+ [cytosol] + L-methionine-R-sulfoxide [cytosol] + Phosphate [cytosol] | several | - | k141_148_361 or (k141_148_360 and k141_148_361) | -
METSRabc: L methionine R oxide transport via ABC system | ATP [cytosol] + H2O [cytosol] + L methionine R oxide [extracellular space] -> ADP [cytosol] + H+ [cytosol] + L methionine R oxide [cytosol] + Phosphate [cytosol] | several | - | (k141_111_57 and k141_131_51 and k141_60_304) or (k141_148_360 and k141_148_361 and k141_148_362) | -
METSabc: L methionine S oxide transport via ABC system | ATP [cytosol] + H2O [cytosol] + L Methionine S oxide [extracellular space] -> ADP [cytosol] + H+ [cytosol] + L Methionine S oxide [cytosol] + Phosphate [cytosol] | several | - | (k141_111_57 and k141_131_51 and k141_60_304) or (k141_148_360 and k141_148_361 and k141_148_362) | -
METabc: L-methionine transport via ABC system | ATP [cytosol] + H2O [cytosol] + L-Methionine [extracellular space] -> ADP [cytosol] + H+ [cytosol] + L-Methionine [cytosol] + Phosphate [cytosol] | several | - | k141_117_5 or k141_148_361 or k141_164_118 or k141_60_303 or k141_60_304 or (k141_148_360 and k141_148_361) or (k141_148_361 and k141_148_362) or (k141_111_57 and k141_131_51 and k141_60_304) or (k141_148_360 and k141_148_361 and k141_148_362) or (k141_148_361 and k141_148_362 and k141_35_5) | -
MNLpts: Mannitol transport via PEP:Pyr PTS | D-Mannitol [extracellular space] + Phosphoenolpyruvate [cytosol] -> D-Mannitol 1-phosphate [cytosol] + Pyruvate [cytosol] | several | - | (k141_111_142 and k141_39_51) or (k141_131_82 and k141_39_51) or (k141_111_142 and k141_131_82 and k141_39_51) | -
MSO3abc: Methanesulfonate transport via ABC system | ATP [cytosol] + H2O [cytosol] + Methanesulfonate [extracellular space] -> ADP [cytosol] + H+ [cytosol] + Methanesulfonate [cytosol] + Phosphate [cytosol] | several | - | k141_164_126 and k141_203_125 | -
NADHNQR: NADH: quinone oxidoreductas, NQR-type | 4 H+ [cytosol] + Sodium [cytosol] + Nicotinamide adenine dinucleotide - reduced [cytosol] + Ubiquinone-8 [cytosol] -> 3 H+ [periplasm] + Sodium [periplasm] + Nicotinamide adenine dinucleotide [cytosol] + Ubiquinol-8 [cytosol] | several | - | k141_60_21 | -
NAt3_2: Sodium proton antiporter (H:NA is 2) | 2 H+ [extracellular space] + Sodium [cytosol] -> 2 H+ [cytosol] + Sodium [extracellular space] | several | - | k141_111_27 or k141_53_201 | -
NO3t2: Nitrate transport in via proton symport | H+ [extracellular space] + Nitrate [extracellular space] -> H+ [cytosol] + Nitrate [cytosol] | several | - | k141_111_209 or k141_68_11 | -
OCDCAt2pp: Octadecanoate transport via proton symport | H+ [periplasm] + Octadecanoate (n-C18:0) [periplasm] -> H+ [cytosol] + Octadecanoate (n-C18:0) [cytosol] | several | - | k141_111_95 | -
OCDCEAt2pp: Octadecenoate transport via proton symport | H+ [periplasm] + Octadecenoate (n-C18:1) [periplasm] -> H+ [cytosol] + Octadecenoate (n-C18:1) [cytosol] | several | - | k141_111_95 | -
PHEt2r: L phenylalanine reversible transport via proton symport | H+ [extracellular space] + L-Phenylalanine [extracellular space] -> H+ [cytosol] + L-Phenylalanine [cytosol] | several | - | k141_148_275 or k141_40_4 | -
PIabc: Phosphate transport via ABC system | ATP [cytosol] + H2O [cytosol] + Phosphate [extracellular space] -> ADP [cytosol] + H+ [cytosol] + 2 Phosphate [cytosol] | several | 3.6.3.27 | k141_116_56 or k141_116_57 or k141_116_58 or k141_16_60 or (k141_116_56 and k141_116_57) or (k141_116_56 and k141_116_58) or (k141_116_56 and k141_117_6) or (k141_116_56 and k141_116_57 and k141_116_58) | -
PPIabc: Diphosphate transport in via ABC system | ATP [cytosol] + H2O [cytosol] + Diphosphate [extracellular space] -> ADP [cytosol] + H+ [cytosol] + Phosphate [cytosol] + Diphosphate [cytosol] | several | - | k141_116_56 | -
PPItex: Diphosphate transporter, | H+ [extracellular space] + Diphosphate [extracellular space] -> H+ [cytosol] + Diphosphate [cytosol] | several | - | k141_16_60 | -
PROHISGLUtr: Tripeptide Opp3 transport | ATP [cytosol] + H2O [cytosol] + Proline-histidine-glutamine tripeptide [extracellular space] -> ADP [cytosol] + H+ [cytosol] + Phosphate [cytosol] + Proline-histidine-glutamine tripeptide [cytosol] | several | - | k141_117_28 and k141_17_13 and k141_17_14 and k141_17_15 and k141_17_16 | -
PROabc: L-proline transport via ABC system | ATP [cytosol] + H2O [cytosol] + L-Proline [extracellular space] -> ADP [cytosol] + H+ [cytosol] + Phosphate [cytosol] + L-Proline [cytosol] | several | - | k141_117_5 or k141_131_121 or k141_164_118 or k141_188_16 or k141_60_303 or k141_60_304 or (k141_131_121 and k141_131_122) or (k141_64_317 and k141_64_318) | -
PTRCabc: Putrescine transport via ABC system | ATP [cytosol] + H2O [cytosol] + Putrescine [extracellular space] -> ADP [cytosol] + H+ [cytosol] + Phosphate [cytosol] + Putrescine [cytosol] | several | 3.6.3.31 | k141_117_56 or k141_30_18 or k141_31_3 or (k141_31_3 and k141_69_28 and k141_69_29) or (k141_117_55 and k141_31_2 and k141_31_3 and k141_69_29) or (k141_117_56 and k141_117_57 and k141_117_58 and k141_69_28) or (k141_117_57 and k141_31_3 and k141_69_28 and k141_69_29) | -
AGMPTRCtpp: Agmatine/putrescine antiporter (periplasm) | Agmatine [periplasm] + Putrescine [cytosol] <-> Agmatine [cytosol] + Putrescine [periplasm] | several | - | k141_28_8 | -
RIBFLVt2: Riboflavin transport in via proton symport | H+ [extracellular space] + Riboflavin C17H20N4O6 [extracellular space] -> H+ [cytosol] + Riboflavin C17H20N4O6 [cytosol] | several | - | k141_64_52 | -
RMNabc: L-rhamnose transport (ATP-dependent) | ATP [cytosol] + H2O [cytosol] + L-Rhamnose [extracellular space] -> ADP [cytosol] + H+ [cytosol] + Phosphate [cytosol] + L-Rhamnose [cytosol] | several | - | k141_17_14 and k141_33_24 and k141_33_25 | -
SALCpts: Salicin transport via PEP:Pyr PTS | Phosphoenolpyruvate [cytosol] + Salicin [extracellular space] -> Pyruvate [cytosol] + Salicin 6-phosphate [cytosol] | several | - | k141_111_142 or (k141_111_142 and k141_64_285) | -
SERGLUGLNtr: Tripeptide transport | ATP [cytosol] + H2O [cytosol] + Serine-glutamine-glycine tripeptide [extracellular space] -> ADP [cytosol] + H+ [cytosol] + Phosphate [cytosol] + Serine-glutamine-glycine tripeptide [cytosol] | several | - | k141_60_24 or (k141_117_28 and k141_17_13 and k141_17_14 and k141_17_15 and k141_17_16) | -
SERabcpp: L-serine transport via ABC system (periplasm) | ATP [cytosol] + H2O [cytosol] + L-Serine [periplasm] -> ADP [cytosol] + H+ [cytosol] + Phosphate [cytosol] + L-Serine [cytosol] | several | - | k141_203_162 and k141_53_100 and k141_53_98 and k141_53_99 | -
SERt2r: L serine reversible transport via proton symport | H+ [extracellular space] + L-Serine [extracellular space] -> H+ [cytosol] + L-Serine [cytosol] | several | - | k141_131_95 or k141_152_51 or k141_40_4 or k141_64_202 | -
SKMt2 | H+ [extracellular space] + Shikimate [extracellular space] -> H+ [cytosol] + Shikimate [cytosol] | several | - | k141_195_4 | -
SMIA2abc: Siderophore Mediated Iron Acquisition: Staphyloferrin B transport via ABC | ATP [cytosol] + H2O [cytosol] + Iron bound extracellular staphyloferrin A [extracellular space] -> ADP [cytosol] + Fe2+ [cytosol] + H+ [cytosol] + Phosphate [cytosol] + Staphyloferrin A [cytosol] | several | - | k141_0_10 and k141_0_11 and k141_0_12 and k141_66_201 | -
SMIA1Eabc: Siderophore Mediated Iron Acquisition: Staphyloferrin A export | ATP [cytosol] + H2O [cytosol] + Staphyloferrin A [cytosol] -> ADP [cytosol] + H+ [cytosol] + Phosphate [cytosol] + Staphyloferrin A [extracellular space] | several | - | k141_66_199 and k141_66_200 and k141_66_201 | -
SO4t2: Sulfate transport in via proton symport | H+ [extracellular space] + Sulfate [extracellular space] -> H+ [cytosol] + Sulfate [cytosol] | several | - | k141_68_30 | -
SPMDabc: Spermidine transport via ABC system | ATP [cytosol] + H2O [cytosol] + Spermidine [extracellular space] -> ADP [cytosol] + H+ [cytosol] + Phosphate [cytosol] + Spermidine [cytosol] | several | 3.6.3.31 | k141_31_3 or k141_69_29 or (k141_31_3 and k141_69_28 and k141_69_29) or (k141_117_55 and k141_31_2 and k141_31_3 and k141_69_29) or (k141_117_56 and k141_117_57 and k141_117_58 and k141_69_28) or (k141_117_57 and k141_31_3 and k141_69_28 and k141_69_29) | -
SUCRabcpp_syn: Sucrose ABC transporter (periplasm) | ATP [cytosol] + H2O [cytosol] + Sucrose [periplasm] -> ADP [cytosol] + H+ [cytosol] + Phosphate [cytosol] + Sucrose [cytosol] | several | - | k141_92_28 and k141_92_30 | -
SUCpts: Sucrose transport via PEP:Pyr PTS | Phosphoenolpyruvate [cytosol] + Sucrose [extracellular space] -> Pyruvate [cytosol] + Sucrose 6-phosphate [cytosol] | several | - | k141_111_142 or k141_40_33 or (k141_111_142 and k141_111_154) or (k141_111_142 and k141_40_33) | -
SULAabc: Sulfoacetate transport via ABC system | ATP [cytosol] + H2O [cytosol] + Sulfoacetate [extracellular space] -> ADP [cytosol] + H+ [cytosol] + Phosphate [cytosol] + Sulfoacetate [cytosol] | several | - | k141_164_126 and k141_203_125 | -
SULabc: Sulfate transport via ABC system | ATP [cytosol] + H2O [cytosol] + Sulfate [extracellular space] -> ADP [cytosol] + H+ [cytosol] + Phosphate [cytosol] + Sulfate [cytosol] | several | 3.6.3.25 | k141_111_147 or (k141_111_148 and k141_148_232) or (k141_111_148 and k141_66_41) or (k141_148_232 and k141_66_42) or (k141_66_41 and k141_66_42) or (k141_111_147 and k141_111_148 and k141_111_149 and k141_157_84) | -
St: Sulfur diffusion | Sulfur [extracellular space] <-> Sulfur [cytosol] | several | - | none (spontaneous) | -
TARTRt7: Tartrate/succinate antiporter | Succinate [cytosol] + L-tartrate [extracellular space] <-> Succinate [extracellular space] + L-tartrate [cytosol] | several | - | k141_148_108 | -
TAURabc: Taurine transport via ABC system | ATP [cytosol] + H2O [cytosol] + Taurine [extracellular space] -> ADP [cytosol] + H+ [cytosol] + Phosphate [cytosol] + Taurine [cytosol] | several | 3.6.3.36 | k141_203_124 or k141_203_125 or k141_203_126 or (k141_164_126 and k141_203_125) or (k141_164_124 and k141_164_126 and k141_164_127) | -
THMDt2: Thymidine transport in via proton symport | H+ [extracellular space] + Thymidine [extracellular space] -> H+ [cytosol] + Thymidine [cytosol] | several | - | k141_111_128 or k141_131_87 or k141_131_90 | -
THMabc: Thiamine transport via ABC system | ATP [cytosol] + H2O [cytosol] + Thiamin [extracellular space] -> ADP [cytosol] + H+ [cytosol] + Phosphate [cytosol] + Thiamin [cytosol] | several | - | k141_117_16 | -
THRt2r: L threonine reversible transport via proton symport | H+ [extracellular space] + L-Threonine [extracellular space] -> H+ [cytosol] + L-Threonine [cytosol] | several | - | k141_40_4 | -
TREabc: Trehalose  transport via ABC system | ATP [cytosol] + H2O [cytosol] + Trehalose [extracellular space] -> ADP [cytosol] + H+ [cytosol] + Phosphate [cytosol] + Trehalose [cytosol] | several | - | (k141_53_104 and k141_92_27) or (k141_92_27 and k141_92_29) | -
TREpts: Trehalose transport via PEP:Pyr PTS | Phosphoenolpyruvate [cytosol] + Trehalose [extracellular space] -> Pyruvate [cytosol] + Alpha,alpha'-Trehalose 6-phosphate [cytosol] | several | 2.7.1.69 | (k141_111_142 and k141_40_33) or (k141_111_142 and k141_64_285) or (k141_60_10 and k141_69_6) | -
TRPt2r: L tryptophan reversible transport via proton symport | H+ [extracellular space] + L-Tryptophan [extracellular space] -> H+ [cytosol] + L-Tryptophan [cytosol] | several | - | k141_148_275 or k141_40_4 | -
TSULP: Thiosulfate permease | H+ [extracellular space] + Thiosulfate [extracellular space] -> H+ [cytosol] + Thiosulfate [cytosol] | several | - | k141_119_12 | -
TSULabc: Thiosulfate transport via ABC system | ATP [cytosol] + H2O [cytosol] + Thiosulfate [extracellular space] -> ADP [cytosol] + H+ [cytosol] + Phosphate [cytosol] + Thiosulfate [cytosol] | several | 3.6.3.25 | (k141_111_148 and k141_148_232) or (k141_111_148 and k141_66_41) or (k141_148_232 and k141_66_42) or (k141_66_41 and k141_66_42) or (k141_111_147 and k141_111_148 and k141_111_149 and k141_157_84) | -
TTDCAt2pp: Tetradecanoate transport via proton symport | H+ [periplasm] + Tetradecanoate (n-C14:0) [periplasm] -> H+ [cytosol] + Tetradecanoate (n-C14:0) [cytosol] | several | - | k141_111_96 | -
TTRCYCtm: Tetracyline/H+ Antiport | H+ [extracellular space] + Tetracycline [cytosol] -> H+ [cytosol] + Tetracycline [extracellular space] | several | - | k141_164_33 | -
TYRt2r: L tyrosine reversible transport via proton symport | H+ [extracellular space] + L-Tyrosine [extracellular space] -> H+ [cytosol] + L-Tyrosine [cytosol] | several | - | k141_148_275 or k141_40_4 | -
URATEt_1: Urate permease | H+ [extracellular space] + Urate [extracellular space] -> H+ [cytosol] + Urate [cytosol] | several | - | k141_64_98 | -
URAt2: Uracil transport in via proton symport | H+ [extracellular space] + Uracil [extracellular space] -> H+ [cytosol] + Uracil [cytosol] | several | - | k141_111_214 or k141_164_70 or k141_188_2 or k141_64_98 | -
VALabc: L-valine transport via ABC system | ATP [cytosol] + H2O [cytosol] + L-Valine [extracellular space] -> ADP [cytosol] + H+ [cytosol] + Phosphate [cytosol] + L-Valine [cytosol] | several | - | k141_117_5 or k141_164_118 or k141_60_303 or k141_60_304 or (k141_53_100 and k141_53_97 and k141_53_98 and k141_53_99) | -
VALt2r: L valine reversible transport via proton symport | H+ [extracellular space] + L-Valine [extracellular space] -> H+ [cytosol] + L-Valine [cytosol] | several | - | k141_203_94 | -
XANt2: Xanthine transport in via proton symport | H+ [extracellular space] + Xanthine [extracellular space] -> H+ [cytosol] + Xanthine [cytosol] | several | - | k141_129_3 or k141_64_103 or k141_64_98 | -
XYL3abc: Xylotriose ABC transport | ATP [cytosol] + H2O [cytosol] + Xylotriose [extracellular space] -> ADP [cytosol] + H+ [cytosol] + Phosphate [cytosol] + Xylotriose [cytosol] | several | - | k141_30_105 | -
XYLANabc: Oligo-xylan ABC transport | ATP [cytosol] + H2O [cytosol] + Xylan (4 backbone units, 1 glcur side chain) [extracellular space] -> ADP [cytosol] + H+ [cytosol] + Phosphate [cytosol] + Xylan (4 backbone units, 1 glcur side chain) [cytosol] | several | - | k141_30_105 or (k141_131_72 and k141_17_13 and k141_17_14 and k141_30_104 and k141_33_24) | -
XYLBabc: Xylobiose ABC transport | ATP [cytosol] + H2O [cytosol] + Xylobiose [extracellular space] -> ADP [cytosol] + H+ [cytosol] + Phosphate [cytosol] + Xylobiose [cytosol] | several | - | k141_30_105 | -
XYLabc: D-xylose transport via ABC system | ATP [cytosol] + H2O [cytosol] + D-Xylose [extracellular space] -> ADP [cytosol] + H+ [cytosol] + Phosphate [cytosol] + D-Xylose [cytosol] | several | - | k141_30_105 or (k141_116_84 and k141_116_85) or (k141_131_72 and k141_17_13 and k141_17_14 and k141_30_104 and k141_33_24) | -
XYLt2: D-xylose transport in via proton symport | H+ [extracellular space] + D-Xylose [extracellular space] -> H+ [cytosol] + D-Xylose [cytosol] | several | - | k141_64_159 or k141_64_35 | -
r0963: Facilitated diffusion | Folate [extracellular space] -> Folate [cytosol] | several | - | k141_64_52 | -
ACTNabc: Acetoin transport via ABC system | R Acetoin [extracellular space] + ATP [cytosol] + H2O [cytosol] -> R Acetoin [cytosol] + ADP [cytosol] + H+ [cytosol] + Phosphate [cytosol] | several | - | k141_69_22 or (k141_66_12 and k141_69_22) | -
ACTNabc1: Acetoin efflux  via ABC system | R Acetoin [cytosol] + ATP [cytosol] + H2O [cytosol] -> R Acetoin [extracellular space] + ADP [cytosol] + H+ [cytosol] + Phosphate [cytosol] | several | - | k141_66_12 and k141_69_22 | -
ARGORNt3: Arginineornithine antiporter | L-Arginine [extracellular space] + L Ornithine [cytosol] <-> L-Arginine [cytosol] + L Ornithine [extracellular space] | several | - | k141_13_7 | -
ORNt2: Ornithine transport in via proton symport | H+ [extracellular space] + L Ornithine [extracellular space] -> H+ [cytosol] + L Ornithine [cytosol] | several | - | k141_13_7 | -
CD2t4: Cadminum transport out via antiport | Cadmium [cytosol] + H+ [extracellular space] + Potassium [extracellular space] -> Cadmium [extracellular space] + H+ [cytosol] + Potassium [cytosol] | several | - | k141_66_54 | -
Kt1: Potassium transport via uniport (facilitated diffusion) | Potassium [extracellular space] <-> Potassium [cytosol] | several | - | k141_175_11 or k141_17_9 | -
NAKtr | Potassium [cytosol] + Sodium [extracellular space] -> Potassium [extracellular space] + Sodium [cytosol] | several | - | k141_203_16 | -
Kabc: Potassium ABC transporter | ATP [cytosol] + H2O [cytosol] + Potassium [extracellular space] -> ADP [cytosol] + H+ [cytosol] + Potassium [cytosol] + Phosphate [cytosol] | several | 3.6.3.10, 3.6.3.12 | k141_66_107 or k141_66_108 or (k141_66_107 and k141_66_108) or (k141_66_107 and k141_66_108 and k141_66_109) | -
NH4t4: Ammonium transport out via K+ antiport | Potassium [cytosol] + Ammonium [extracellular space] -> Potassium [extracellular space] + Ammonium [cytosol] | several | - | k141_203_42 | -
ZN2t4: Zinc transport out via antiport | H+ [extracellular space] + Potassium [extracellular space] + Zinc [cytosol] -> H+ [cytosol] + Potassium [cytosol] + Zinc [extracellular space] | several | - | k141_66_54 | -
ZNabc: Zinc transport via ABC system | ATP [cytosol] + H2O [cytosol] + Zinc [extracellular space] -> ADP [cytosol] + H+ [cytosol] + Phosphate [cytosol] + Zinc [cytosol] | several | 3.6.3.5 | k141_53_85 or k141_60_251 or k141_68_88 or (k141_60_251 and k141_60_252) or (k141_60_251 and k141_60_357) or (k141_60_251 and k141_68_90) or (k141_60_250 and k141_60_251 and k141_68_90) or (k141_105_62 and k141_53_56 and k141_53_57 and k141_53_58 and k141_53_59) | -
CHLabc: Choline transport via ABC system | ATP [cytosol] + Choline [extracellular space] + H2O [cytosol] -> ADP [cytosol] + Choline [cytosol] + H+ [cytosol] + Phosphate [cytosol] | several | - | k141_131_121 or (k141_131_119 and k141_131_121) or (k141_131_121 and k141_131_122) or (k141_131_119 and k141_131_121 and k141_64_318) | -
CHLabc_rev: T00114b | ATP [cytosol] + Choline [cytosol] + H2O [cytosol] -> ADP [cytosol] + Choline [extracellular space] + H+ [cytosol] + Phosphate [cytosol] | several | - | k141_131_121 | -
COBALTt5: Cobalt (Co+2) transport via diffusion (extracellular to cytoplasm) | Co2+ [cytosol] <-> Co2+ [extracellular space] | several | - | k141_152_33 or k141_157_81 | -
COabc: Cobalt transport via ABC system | ATP [cytosol] + Co2+ [extracellular space] + H2O [cytosol] -> ADP [cytosol] + Co2+ [cytosol] + H+ [cytosol] + Phosphate [cytosol] | several | - | k141_117_16 or k141_131_40 or (k141_148_290 and k141_64_52) or (k141_105_62 and k141_53_56 and k141_53_57 and k141_53_58 and k141_53_59) | -
Cuabc: Copper transport via ABC system | ATP [cytosol] + Copper [extracellular space] + H2O [cytosol] -> ADP [cytosol] + Copper [cytosol] + H+ [cytosol] + Phosphate [cytosol] | several | 3.6.3.4 | k141_203_11 | -
Cut1: Copper export via ATPase | ATP [cytosol] + Copper [cytosol] + H2O [cytosol] -> ADP [cytosol] + Copper [extracellular space] + H+ [cytosol] + Phosphate [cytosol] | several | 3.6.3.4 | k141_203_11 | -
LACLt2 | L-Lactate [extracellular space] <-> L-Lactate [cytosol] | several | - | k141_39_58 | -
L_LACt3: L LACt3 | H+ [extracellular space] + L-Lactate [cytosol] -> H+ [cytosol] + L-Lactate [extracellular space] | several | - | k141_105_19 | -
MG2abc: Magnesium transport via ABC system | ATP [cytosol] + H2O [cytosol] + Magnesium [extracellular space] -> ADP [cytosol] + H+ [cytosol] + Magnesium [cytosol] + Phosphate [cytosol] | several | 3.6.3.2 | k141_40_35 | -
MGt5: Magnesium transport in/out via permease (no H+) | Magnesium [cytosol] <-> Magnesium [extracellular space] | several | - | k141_152_33 or k141_157_81 or k141_53_12 | -
MNabc: Manganese transport via ABC system | ATP [cytosol] + H2O [cytosol] + Manganese [extracellular space] -> ADP [cytosol] + H+ [cytosol] + Manganese [cytosol] + Phosphate [cytosol] | several | 3.6.3.35 | k141_60_251 or k141_92_53 or (k141_68_88 and k141_68_89) or (k141_60_251 and k141_68_87 and k141_68_89) or (k141_66_46 and k141_68_87 and k141_68_90) | -
MNabc_rev: T0034b | ATP [cytosol] + H2O [cytosol] + Manganese [cytosol] -> ADP [cytosol] + H+ [cytosol] + Manganese [extracellular space] + Phosphate [cytosol] | several | 3.6.3.35 | k141_60_252 | -
MNt2: Manganese transport in via proton symport | H+ [extracellular space] + Manganese [extracellular space] -> H+ [cytosol] + Manganese [cytosol] | several | - | k141_111_127 | -
Mn2t | 2 H+ [extracellular space] + Manganese [cytosol] -> 2 H+ [cytosol] + Manganese [extracellular space] | several | - | k141_111_127 | -
MOBDabc: Molybdate transport via ABC system | ATP [cytosol] + H2O [cytosol] + Molybdate [extracellular space] -> ADP [cytosol] + H+ [cytosol] + Molybdate [cytosol] + Phosphate [cytosol] | several | 3.6.3.29 | k141_66_41 or k141_66_42 or (k141_111_148 and k141_148_232) or (k141_111_148 and k141_66_41) or (k141_148_232 and k141_66_42) or (k141_60_99 and k141_66_42) or (k141_66_41 and k141_66_42) or (k141_66_42 and k141_66_43) or (k141_66_41 and k141_66_42 and k141_66_43) | -
MOBDabc_rev: T06232b | ATP [cytosol] + H2O [cytosol] + Molybdate [cytosol] -> ADP [cytosol] + H+ [cytosol] + Molybdate [extracellular space] + Phosphate [cytosol] | several | 3.6.3.29 | k141_60_99 and k141_66_42 | -
NIabc: Nickel transport via ABC system | ATP [cytosol] + H2O [cytosol] + Nickel [extracellular space] -> ADP [cytosol] + H+ [cytosol] + Nickel [cytosol] + Phosphate [cytosol] | several | 3.6.3.24 | k141_148_362 or (k141_131_72 and k141_30_104 and k141_53_57) or (k141_117_30 and k141_53_56 and k141_53_57 and k141_53_59) or (k141_105_62 and k141_53_56 and k141_53_57 and k141_53_58 and k141_53_59) | -
NIt5: Nickel transport in/out via permease(noH+) | Nickel [cytosol] <-> Nickel [extracellular space] | several | - | k141_152_33 | -
NO2t2r: Nitrite transport in via proton symport, reversible | H+ [extracellular space] + Nitrite [extracellular space] -> H+ [cytosol] + Nitrite [cytosol] | several | - | k141_111_209 or k141_53_184 or k141_68_11 | -
NO2t3: Nitrite transport out via proton antiport | H+ [extracellular space] + Nitrite [cytosol] -> H+ [cytosol] + Nitrite [extracellular space] | several | - | k141_53_184 | -
RIBabc: D-ribose transport via ABC system | ATP [cytosol] + H2O [cytosol] + D-Ribose [extracellular space] -> ADP [cytosol] + H+ [cytosol] + Phosphate [cytosol] + D-Ribose [cytosol] | several | 3.6.3.17 | k141_53_103 or (k141_116_84 and k141_116_85) or (k141_53_104 and k141_92_27) or (k141_116_84 and k141_116_85 and k141_116_86) or (k141_116_85 and k141_203_164 and k141_39_21) or (k141_53_102 and k141_53_104 and k141_92_27) or (k141_116_83 and k141_116_84 and k141_116_85 and k141_116_86) | -
RIBabc1: D ribose transport out via ABC system | ATP [cytosol] + H2O [cytosol] + D-Ribose [cytosol] -> ADP [cytosol] + H+ [cytosol] + Phosphate [cytosol] + D-Ribose [extracellular space] | several | - | k141_116_83 and k141_116_84 and k141_116_85 and k141_116_86 | -